Phenylalanine metabolism in an organism or community that the file does not name
Subsystem of Automatically generated model for Zebrafish-Brain-wt - Zebrafish-Brain-wt (SimonLammmm/ad-pd-retinoid), a genome-scale metabolic model of an organism or community that the file does not name. It holds 3 reactions.
The model file names no subsystems; reactions are grouped by the subsystem or pathway that their identifiers have in BiGG, VMH, KEGG or MetaCyc, so a group may be only a fragment of its pathway.

reaction | equation | compartment | EC | gene rule | PMID
L-Phenylalanine:oxygen oxidoreductase (deaminating) [mitochondria] | H2O + O2 + L-Phenylalanine -> Ammonia + Hydrogen peroxide + Phenylpyruvate | mitochondrial matrix | 1.4.3.2 | - | -
L-Phenylalanine:2-oxoglutarate aminotransferase [mitochondria] | 2-Oxoglutarate + L-Phenylalanine <-> L-Glutamate + Phenylpyruvate | mitochondrial matrix | 2.6.1.1, 2.6.1.5 | - | -
Aldehyde:NADP+ oxidoreductase [cytosol] | H2O + NADP+ + Phenylacetaldehyde -> NADPH + H+ + Phenylacetic acid | cytoplasm | 1.2.1.5 | - | -